One subsystem of AGORA2 Streptococcus pneumoniae Hungary19A 6, a genome-scale metabolic model of Streptococcus pneumoniae Hungary19A 6, version 2.01: 22 reactions and 15 genes.

1. Carbamoyl-Phosphate Synthase (Glutamine-Hydrolysing), EC 6.3.5.5
   2 ATP + L-glutamine + Water + Bicarbonate => 2 ADP + Carbamoyl phosphate + L-glutamate + 2 proton + hydrogenphosphate  (cytosol)
   Genes: 487214.5.1396_1.peg or 487214.5.1397_4.peg
   Rhea 18636; KEGG R00575; MetaNetX MNXR96485

2. aspartate carbamoyltransferase, EC 2.1.3.2
   L-aspartate + Carbamoyl phosphate => N-Carbamoyl-L-aspartate + proton + hydrogenphosphate  (cytosol)
   Genes: 487214.5.1398_5.peg
   Rhea 20016; KEGG R01397; MetaNetX MNXR96080

3. Dihydroorotase, EC 3.5.2.3
   (S)-dihydroorotate + Water <=> N-Carbamoyl-L-aspartate + proton  (cytosol)
   Genes: 487214.5.1286_6.peg
   Rhea 24299; KEGG R01993; MetaNetX MNXR97428

4. CTP Synthase (Glutamine), EC 6.3.4.2
   ATP + L-glutamine + Water + UTP => ADP + CTP + L-glutamate + 2 proton + hydrogenphosphate  (cytosol)
   Genes: 487214.5.608_19.peg
   Rhea 26429; KEGG R00573; MetaNetX MNXR96945

5. Fumarate dependent DHORD, EC 1.3.98.1
   (S)-dihydroorotate + Fumarate => Orotate + Succinate  (cytosol)
   Genes: 487214.5.872_9.peg

6. Orotidine-5-phosphate pyrophosphate phosphoribosyltransferase, EC 2.4.2.10
   Orotate + 5-Phospho-alpha-D-ribose 1-diphosphate => Orotidine 5-phosphate + Diphosphate  (cytosol)
   Genes: 487214.5.794_13.peg
   MetaNetX MNXR69599

7. Orotidine-5-Phosphate Decarboxylase, EC 4.1.1.23
   proton + Orotidine 5-phosphate => Carbon dioxide + UMP  (cytosol)
   Genes: 487214.5.793_14.peg
   Rhea 11599; KEGG R00965; MetaNetX MNXR102190

8. Uridine Kinase (ATP:Uridine), EC 2.7.1.213, 2.7.1.48
   ATP + Uridine => ADP + proton + UMP  (cytosol)
   Genes: SPH_RS06425
   KEGG R00964; MetaNetX MNXR105162

9. cytidine kinase (dCTP:Cytidine), EC 2.7.1.48
   Cytidine + dCTP => CMP + dCDP + proton  (cytosol)
   Genes: SPH_RS06425
   MetaNetX MNXR73903

10. cytidine kinase (dUTP:Cytidine), EC 2.7.1.48
   Cytidine + dUTP => CMP + dUDP + proton  (cytosol)
   Genes: SPH_RS06425
   MetaNetX MNXR73904

11. cytidine kinase (dATP:Cytidine), EC 2.7.1.48
   Cytidine + dATP => CMP + dADP + proton  (cytosol)
   Genes: SPH_RS06425
   MetaNetX MNXR59265

12. cytidine kinase (dGTP:Cytidine), EC 2.7.1.48
   Cytidine + dGTP => CMP + dGDP + proton  (cytosol)
   Genes: SPH_RS06425
   MetaNetX MNXR73843

13. cytidine kinase (dTTP:Cytidine), EC 2.7.1.48
   Cytidine + dTTP => CMP + dTDP + proton  (cytosol)
   Genes: SPH_RS06425
   MetaNetX MNXR73844

14. uridine kinase (GTP:Uridine), EC 2.7.1.48
   GTP + Uridine => GDP + proton + UMP  (cytosol)
   Genes: SPH_RS06425
   KEGG R00968; MetaNetX MNXR105163

15. uridine kinase (ITP:Uridine), EC 2.7.1.48
   ITP(3-) + Uridine => proton + IDP(3-) + UMP  (cytosol)
   Genes: SPH_RS06425
   KEGG R00970; MetaNetX MNXR105164

16. uridine kinase (UTP:Uridine), EC 2.7.1.48
   Uridine + UTP => proton + UDP + UMP  (cytosol)
   Genes: SPH_RS06425
   MetaNetX MNXR73712

17. uridine kinase (dCTP:Uridine), EC 2.7.1.48
   dCTP + Uridine => dCDP + proton + UMP  (cytosol)
   Genes: SPH_RS06425
   MetaNetX MNXR73895

18. uridine kinase (dUTP:Uridine), EC 2.7.1.48
   dUTP + Uridine => dUDP + proton + UMP  (cytosol)
   Genes: SPH_RS06425
   MetaNetX MNXR73896

19. uridine kinase (dATP:Uridine), EC 2.7.1.48
   dATP + Uridine => dADP + proton + UMP  (cytosol)
   Genes: SPH_RS06425
   MetaNetX MNXR59266

20. uridine kinase (dGTP:Uridine), EC 2.7.1.48
   dGTP + Uridine => dGDP + proton + UMP  (cytosol)
   Genes: SPH_RS06425
   MetaNetX MNXR73814

21. uridine kinase (dTTP:Uridine), EC 2.7.1.48
   dTTP + Uridine => dTDP + proton + UMP  (cytosol)
   Genes: SPH_RS06425
   MetaNetX MNXR73845

22. yUMP synthetase, EC 4.2.1.70
   alpha-D-Ribose 5-phosphate + uracil <=> Water + Pseudouridine 5-phosphate  (cytosol)
   Genes: (SPH_RS08305 and SPH_RS06440) or (SPH_RS09715 and unknown genes and SPH_RS05025 and unknown gene and (SPH_RS03765 or SPH_RS01925))
   MetaNetX MNXR70083

Genes: 487214.5.1398_5.peg, 487214.5.1396_1.peg, 487214.5.1397_4.peg, 487214.5.608_19.peg, 487214.5.872_9.peg, 487214.5.1286_6.peg, 487214.5.793_14.peg, 487214.5.794_13.peg, SPH_RS06425, SPH_RS08305, SPH_RS06440, SPH_RS09715, SPH_RS05025, SPH_RS03765, SPH_RS01925

Subsystem: Pyrimidine synthesis